Pathway: Sulfur metabolism - Bacillus sp. H15-1
KEGG pathway bach00920
Organism: Bacillus sp. H15-1 (Prokaryotes > Bacteria > Bacilli > Bacillus)
The steps and any description are KEGG's general ones. This genome's genes are matched to them by orthology.
Only part of this genome's gene assignments is listed here.
Class: Metabolism > Energy metabolism

[Reactions]
3'-Phosphoadenylyl sulfate => Sulfite. Thioredoxin + 3'-Phosphoadenylyl sulfate <=> Thioredoxin disulfide + Sulfite + Adenosine 3',5'-bisphosphate (R02021, EC 1.8.4.8). Catalysed by phosphoadenosine phosphosulfate reductase: BSZ43_08690.

[Modules complete in this genome]
Assimilatory sulfate reduction, sulfate => H2S (M00176)
